# Nucleotide metabolism - Clostridium hylemonae
KEGG pathway chyl01232
Organism: Clostridium hylemonae (Prokaryotes > Bacteria > Clostridia > Lachnoclostridium)
Projected from a reference pathway through KEGG orthologs, so not all of it need apply to this organism.
Class: Pathway map

Adenine ribonucleotide degradation, AMP => Urate (module M00958, complete in this genome)
(1) AMP => IMP. Reaction R00181. No gene is listed for this step.
(2) IMP => Inosine. IMP + H2O <=> Inosine + Orthophosphate (R01126, EC 3.1.3.5). Catalysed by 5'/3'-nucleotidase: CE91St63_09340.
(3) From the substrate of step 1: AMP => Adenosine. AMP + H2O <=> Adenosine + Orthophosphate (R00183, EC 3.1.3.5). Catalysed by 5'/3'-nucleotidase: CE91St63_09340.
(4) Adenosine => Inosine. Adenosine + H2O <=> Inosine + Ammonia (R01560, EC 3.5.4.4). Catalysed by purine-nucleoside/S-methyl-5'-thioadenosine phosphorylase / adenosine deaminase: CE91St63_19470.
(5) Inosine <=> Hypoxanthine. Inosine + Orthophosphate <=> Hypoxanthine + alpha-D-Ribose 1-phosphate (R01863, EC 2.4.2.1). Catalysed by purine-nucleoside phosphorylase: deoD (CE91St63_19960); purine-nucleoside/S-methyl-5'-thioadenosine phosphorylase / adenosine deaminase: CE91St63_19470.
(6) Hypoxanthine => Xanthine. Hypoxanthine + NAD+ + H2O <=> Xanthine + NADH + H+ (R01768, EC 1.17.1.4). Catalysed by xanthine dehydrogenase molybdenum-binding subunit: CE91St63_11260; xanthine dehydrogenase FAD-binding subunit: CE91St63_11270; xanthine dehydrogenase iron-sulfur-binding subunit: xdhC2 (CE91St63_11280).
(7) Xanthine => Urate. Xanthine + NAD+ + H2O <=> Urate + NADH + H+ (R02103, EC 1.17.1.4). Catalysed by xanthine dehydrogenase molybdenum-binding subunit: CE91St63_11260; xanthine dehydrogenase FAD-binding subunit: CE91St63_11270; xanthine dehydrogenase iron-sulfur-binding subunit: xdhC2.

Guanine ribonucleotide degradation, GMP => Urate (module M00959, complete in this genome)
(1) GMP => Guanosine. GMP + H2O <=> Guanosine + Orthophosphate (R01227, EC 3.1.3.5). Catalysed by 5'/3'-nucleotidase: CE91St63_09340.
(2) Guanosine <=> Guanine. Guanosine + Orthophosphate <=> Guanine + alpha-D-Ribose 1-phosphate (R02147, EC 2.4.2.1). Catalysed by purine-nucleoside phosphorylase: deoD; purine-nucleoside/S-methyl-5'-thioadenosine phosphorylase / adenosine deaminase: CE91St63_19470.
(3) Guanine => Xanthine. Guanine + H2O <=> Xanthine + Ammonia (R01676, EC 3.5.4.3). Catalysed by guanine deaminase: CE91St63_11250.
(4) Xanthine => Urate. Reaction R02103 (CE91St63_11260, CE91St63_11270, xdhC2), as in step 7 of module M00958.

Guanine ribonucleotide biosynthesis, IMP => GDP,GTP (module M00050, partly present)
(1) IMP => Xanthosine 5'-phosphate. IMP + NAD+ + H2O <=> Xanthosine 5'-phosphate + NADH + H+ (R01130, EC 1.1.1.205). Catalysed by IMP dehydrogenase: guaB (CE91St63_22650).
(2) Xanthosine 5'-phosphate => GMP. ATP + Xanthosine 5'-phosphate + Ammonia <=> AMP + Diphosphate + GMP (R01230, EC 6.3.5.2). Catalysed by GMP synthase (glutamine-hydrolysing): guaA (CE91St63_04000), guaA2 (CE91St63_25400). Alternatively: ATP + Xanthosine 5'-phosphate + L-Glutamine + H2O <=> AMP + Diphosphate + GMP + L-Glutamate (R01231, EC 6.3.5.2). Catalysed by GMP synthase (glutamine-hydrolysing): guaA, guaA2.
(3) GMP <=> GDP. ATP + GMP <=> ADP + GDP (R00332, EC 2.7.4.8). Catalysed by guanylate kinase: gmk (CE91St63_14940).
(4) GDP <=> GTP. Reaction R00330. No gene is listed for this step.

Deoxyribonucleotide biosynthesis, ADP/GDP/CDP/UDP => dATP/dGTP/dCTP/dUTP (module M00053, partly present)
(1) ADP => dADP. dADP + Thioredoxin disulfide + H2O <=> Thioredoxin + ADP (R02017, EC 1.17.4.1). Catalysed by ribonucleoside-diphosphate reductase alpha chain: nrdA (CE91St63_17980); ribonucleoside-diphosphate reductase beta chain: nrdB (CE91St63_17970).
(2) dADP <=> dATP. Reaction R01137. No gene is listed for this step.
(3) New starting compound: GDP => dGDP. dGDP + Thioredoxin disulfide + H2O <=> GDP + Thioredoxin (R02019, EC 1.17.4.1). Catalysed by ribonucleoside-diphosphate reductase alpha chain: nrdA; ribonucleoside-diphosphate reductase beta chain: nrdB.
(4) dGDP <=> dGTP. Reaction R01857. No gene is listed for this step.
(5) New starting compound: CDP => dCDP. dCDP + Thioredoxin disulfide + H2O <=> Thioredoxin + CDP (R02024, EC 1.17.4.1). Catalysed by ribonucleoside-diphosphate reductase alpha chain: nrdA; ribonucleoside-diphosphate reductase beta chain: nrdB.
(6) dCDP <=> dCTP. Reaction R02326. No gene is listed for this step.
(7) New starting compound: UDP <=> dUDP. dUDP + Thioredoxin disulfide + H2O <=> Thioredoxin + UDP (R02018, EC 1.17.4.1). Catalysed by ribonucleoside-diphosphate reductase alpha chain: nrdA; ribonucleoside-diphosphate reductase beta chain: nrdB.
(8) dUDP <=> dUTP. Reaction R02331. No gene is listed for this step.

Pyrimidine deoxyribonucleotide biosynthesis, UDP => dTTP (module M00938, partly present)
(1) UDP <=> dUDP. Reaction R02018 (nrdA, nrdB), as in step 7 of module M00053.
(2) dUDP <=> dUTP. Reaction R02331. No gene is listed for this step.
(3) dUTP => dUMP. dUTP + H2O <=> dUMP + Diphosphate (R02100, EC 3.6.1.23). Catalysed by dUTP diphosphatase: dut_1 (CE91St63_03100), dut_2 (CE91St63_20190).
(4) dUMP => dTMP. dUMP + 5,10-Methylenetetrahydrofolate <=> Dihydrofolate + dTMP (R02101, EC 2.1.1.45). Catalysed by thymidylate synthase: thyA1 (CE91St63_21800). Alternatively: 5,10-Methylenetetrahydrofolate + dUMP + NADPH + H+ <=> Tetrahydrofolate + dTMP + NADP+ (R06613, EC 2.1.1.148). Catalysed by thymidylate synthase (FAD): CE91St63_03110.
(5) dTMP => dTDP. Reaction R02094. No gene is listed for this step.
(6) dTDP <=> dTTP. Reaction R02093. No gene is listed for this step.

Adenine ribonucleotide biosynthesis, IMP => ADP,ATP (module M00049, partly present)
(1) IMP => N6-(1,2-Dicarboxyethyl)-AMP. GTP + IMP + L-Aspartate <=> GDP + Orthophosphate + N6-(1,2-Dicarboxyethyl)-AMP (R01135, EC 6.3.4.4). Catalysed by adenylosuccinate synthase: purA (CE91St63_20760).
(2) N6-(1,2-Dicarboxyethyl)-AMP => AMP. N6-(1,2-Dicarboxyethyl)-AMP <=> Fumarate + AMP (R01083, EC 4.3.2.2). Catalysed by adenylosuccinate lyase: CE91St63_13980.
(3) AMP <=> ADP. ATP + AMP <=> 2 ADP (R00127, EC 2.7.4.3). Catalysed by adenylate kinase: adk (CE91St63_05250).
(4) ADP <=> ATP. Reaction R00331. No gene is listed for this step.

Pyrimidine ribonucleotide biosynthesis, UMP => UDP/UTP,CDP/CTP (module M00052, partly present)
(1) UMP <=> UDP. ATP + UMP <=> ADP + UDP (R00158, EC 2.7.4.22). Catalysed by uridylate kinase: pyrH (CE91St63_13700).
(2) UDP <=> UTP. Reaction R00156. No gene is listed for this step.
(3) UTP => CTP. ATP + UTP + Ammonia <=> ADP + Orthophosphate + CTP (R00571, EC 6.3.4.2). Catalysed by CTP synthase: pyrG (CE91St63_24280). Alternatively: ATP + UTP + L-Glutamine + H2O <=> ADP + Orthophosphate + CTP + L-Glutamate (R00573, EC 6.3.4.2). Catalysed by CTP synthase: pyrG.
(4) CTP <=> CDP. Reaction R00570. No gene is listed for this step.

Further reactions
- Adenine <=> AMP. AMP + Diphosphate <=> Adenine + 5-Phospho-alpha-D-ribose 1-diphosphate (R00190, EC 2.4.2.7). Catalysed by adenine phosphoribosyltransferase: apt (CE91St63_21980).
- Adenine => Hypoxanthine. Adenine + H2O <=> Hypoxanthine + Ammonia (R01244, EC 3.5.4.2). Catalysed by adenine deaminase: CE91St63_11530, ade (CE91St63_19260).
- Hypoxanthine => IMP. IMP + Diphosphate <=> Hypoxanthine + 5-Phospho-alpha-D-ribose 1-diphosphate (R01132, EC 2.4.2.8). Catalysed by hypoxanthine phosphoribosyltransferase: hprT (CE91St63_01480).
- dGTP => Deoxyguanosine. dGTP + H2O <=> Deoxyguanosine + Triphosphate (R01856, EC 3.1.5.1). Catalysed by dGTPase: CE91St63_14260, CE91St63_14810, CE91St63_33870.
- dGMP => Deoxyguanosine. dGMP + H2O <=> Deoxyguanosine + Orthophosphate (R01968, EC 3.1.3.5). Catalysed by 5'/3'-nucleotidase: CE91St63_09340.
- Deoxyguanosine <=> Guanine. Deoxyguanosine + Orthophosphate <=> Guanine + 2-Deoxy-D-ribose 1-phosphate (R01969, EC 2.4.2.1). Catalysed by purine-nucleoside phosphorylase: deoD.
- Guanine => GMP. GMP + Diphosphate <=> Guanine + 5-Phospho-alpha-D-ribose 1-diphosphate (R01229, EC 2.4.2.22, 2.4.2.8). Catalysed by hypoxanthine phosphoribosyltransferase: hprT; xanthine phosphoribosyltransferase: xpt (CE91St63_26240).
- dGMP <=> dGDP. ATP + dGMP <=> ADP + dGDP (R02090, EC 2.7.4.8). Catalysed by guanylate kinase: gmk.
- Uracil => UMP. UMP + Diphosphate <=> Uracil + 5-Phospho-alpha-D-ribose 1-diphosphate (R00966, EC 2.4.2.9). Catalysed by uracil phosphoribosyltransferase: upp (CE91St63_35660).
- UMP => Uridine. UMP + H2O <=> Uridine + Orthophosphate (R00963, EC 3.1.3.5). Catalysed by 5'/3'-nucleotidase: CE91St63_09340.
- Uridine => UMP. ATP + Uridine <=> ADP + UMP (R00964, EC 2.7.1.48). Catalysed by uridine kinase: CE91St63_14310.
- Uridine => UMP. GTP + Uridine <=> GDP + UMP (R00968, EC 2.7.1.48). Catalysed by uridine kinase: CE91St63_14310.
- Uridine <=> Uracil. Uridine + Orthophosphate <=> Uracil + alpha-D-Ribose 1-phosphate (R01876, EC 2.4.2.3). Catalysed by uridine phosphorylase: udp (CE91St63_14450).
- CMP => Cytidine. CMP + H2O <=> Cytidine + Orthophosphate (R00511, EC 3.1.3.5). Catalysed by 5'/3'-nucleotidase: CE91St63_09340.
- Cytidine => CMP. ATP + Cytidine <=> ADP + CMP (R00513, EC 2.7.1.48). Catalysed by uridine kinase: CE91St63_14310.
- CMP <=> CDP. ATP + CMP <=> ADP + CDP (R00512, EC 2.7.4.25). Catalysed by CMP/dCMP kinase: cmk (CE91St63_18760).
- Cytidine => CMP. GTP + Cytidine <=> GDP + CMP (R00517, EC 2.7.1.48). Catalysed by uridine kinase: CE91St63_14310.
- Cytidine => Uridine. Cytidine + H2O <=> Uridine + Ammonia (R01878, EC 3.5.4.5). Catalysed by cytidine deaminase: cdd (CE91St63_14470).
- dCMP => dUMP. dCMP + H2O <=> dUMP + Ammonia (R01663, EC 3.5.4.12). Catalysed by dCMP deaminase: CE91St63_35650.
- dUMP => Deoxyuridine. dUMP + H2O <=> Deoxyuridine + Orthophosphate (R02102, EC 3.1.3.5). Catalysed by 5'/3'-nucleotidase: CE91St63_09340.
- dCMP => Deoxycytidine. dCMP + H2O <=> Deoxycytidine + Orthophosphate (R01664, EC 3.1.3.5). Catalysed by 5'/3'-nucleotidase: CE91St63_09340.
- dCMP <=> dCDP. ATP + dCMP <=> ADP + dCDP (R01665, EC 2.7.4.25). Catalysed by CMP/dCMP kinase: cmk.
- Deoxycytidine => Deoxyuridine. Deoxycytidine + H2O <=> Deoxyuridine + Ammonia (R02485, EC 3.5.4.5). Catalysed by cytidine deaminase: cdd.
- dTMP => Thymidine. dTMP + H2O <=> Thymidine + Orthophosphate (R01569, EC 3.1.3.5). Catalysed by 5'/3'-nucleotidase: CE91St63_09340.
- dTTP => dTMP. dTTP + H2O <=> dTMP + Diphosphate (R11323, EC 3.6.1.-). Catalysed by nucleoside triphosphate pyrophosphatase: maf (CE91St63_16170).
- Adenosine <=> Adenine. Adenosine + Orthophosphate <=> Adenine + alpha-D-Ribose 1-phosphate (R01561, EC 2.4.2.1). Catalysed by purine-nucleoside phosphorylase: deoD; purine-nucleoside/S-methyl-5'-thioadenosine phosphorylase / adenosine deaminase: CE91St63_19470.
- Xanthine => Xanthosine 5'-phosphate. Xanthosine 5'-phosphate + Diphosphate <=> Xanthine + 5-Phospho-alpha-D-ribose 1-diphosphate (R02142, EC 2.4.2.22, 2.4.2.8). Catalysed by hypoxanthine phosphoribosyltransferase: hprT; xanthine phosphoribosyltransferase: xpt.
- Xanthosine 5'-phosphate => Xanthosine. Xanthosine 5'-phosphate + H2O <=> Xanthosine + Orthophosphate (R02719, EC 3.1.3.5). Catalysed by 5'/3'-nucleotidase: CE91St63_09340.
- Xanthosine <=> Xanthine. Xanthosine + Orthophosphate <=> Xanthine + alpha-D-Ribose 1-phosphate (R02297, EC 2.4.2.1). Catalysed by purine-nucleoside phosphorylase: deoD.
- ATP => dATP. ATP + Formate <=> dATP + CO2 + H2O (R11634, EC 1.1.98.6). Catalysed by ribonucleoside-triphosphate reductase (formate): nrdD_1 (CE91St63_20210), nrdD_2 (CE91St63_26490).
- GTP => dGTP. GTP + Formate <=> dGTP + CO2 + H2O (R11633, EC 1.1.98.6). Catalysed by ribonucleoside-triphosphate reductase (formate): nrdD_1, nrdD_2.
- UTP => UMP. UTP + H2O <=> UMP + Diphosphate (R00662, EC 3.6.1.-). Catalysed by nucleoside triphosphate pyrophosphatase: maf.
- UTP => dUTP. UTP + Formate <=> dUTP + CO2 + H2O (R11635, EC 1.1.98.6). Catalysed by ribonucleoside-triphosphate reductase (formate): nrdD_1, nrdD_2.
- CTP => CMP. CTP + H2O <=> CMP + Diphosphate (R00515, EC 3.6.1.-). Catalysed by nucleoside triphosphate pyrophosphatase: maf.
- CTP => dCTP. CTP + Formate <=> dCTP + CO2 + H2O (R11636, EC 1.1.98.6). Catalysed by ribonucleoside-triphosphate reductase (formate): nrdD_1, nrdD_2.
- XTP => Xanthosine 5'-phosphate. XTP + H2O <=> Xanthosine 5'-phosphate + Diphosphate (R02720, EC 3.6.1.66). Catalysed by XTP/dITP diphosphohydrolase: CE91St63_29980.
- dITP => 2'-Deoxyinosine 5'-phosphate. dITP + H2O <=> 2'-Deoxyinosine 5'-phosphate + Diphosphate (R03531, EC 3.6.1.66). Catalysed by XTP/dITP diphosphohydrolase: CE91St63_29980.
- 2'-Deoxyinosine 5'-phosphate => Deoxyinosine. 2'-Deoxyinosine 5'-phosphate + H2O <=> Deoxyinosine + Orthophosphate (R12958, EC 3.1.3.5). Catalysed by 5'/3'-nucleotidase: CE91St63_09340.
- Deoxyinosine <=> Hypoxanthine. Deoxyinosine + Orthophosphate <=> Hypoxanthine + 2-Deoxy-D-ribose 1-phosphate (R02748, EC 2.4.2.1). Catalysed by purine-nucleoside phosphorylase: deoD.
- dAMP <=> dADP. ATP + dAMP <=> ADP + dADP (R01547, EC 2.7.4.3). Catalysed by adenylate kinase: adk.
- dAMP => Deoxyadenosine. dAMP + H2O <=> Deoxyadenosine + Orthophosphate (R02088, EC 3.1.3.5). Catalysed by 5'/3'-nucleotidase: CE91St63_09340.
- Deoxyadenosine <=> Adenine. Deoxyadenosine + Orthophosphate <=> Adenine + 2-Deoxy-D-ribose 1-phosphate (R02557, EC 2.4.2.1). Catalysed by purine-nucleoside phosphorylase: deoD.

Modules complete in this genome
- Guanine ribonucleotide degradation, GMP => Urate (M00959)
- Adenine ribonucleotide degradation, AMP => Urate (M00958)
